Bacterial chemotaxis - Methanonatronarchaeum sp. AMET6-2
KEGG pathway meam02030
Organism: Methanonatronarchaeum sp. AMET6-2 (Prokaryotes > Archaea > Methanobacteriota > Methanonatronarchaeum)
The steps and any description are KEGG's general ones. This genome's genes are matched to them by orthology.
Class: Cellular Processes > Cell motility

[Interactions and regulation (reference wiring, genes placed by orthology)]
MU439_00540 [cheA] activates MU439_00530 [cheY] and cheB by phosphorylation.
cheB activates and inhibits MU439_05780 [mcp] by demethylation.
MU439_05780 [mcp] activates the complex of MU439_05785 [cheW] + MU439_00540 [cheA].
MU439_00530 [cheY] dissociates from MU439_00545 [cheC]/MU439_00550 [cheC].
MU439_00545 [cheC]/MU439_00550 [cheC] binds MU439_00555 [cheD].
MU439_00555 [cheD] activates MU439_05780 [mcp].
MU439_00560 [cheR] activates and inhibits MU439_05780 [mcp] by methylation.

[Genes]
MU439_05780: methyl-accepting chemotaxis protein [K03406]
MU439_00540: chemotaxis protein CheA [K03407; EC 2.7.13.3]
MU439_05785: chemotaxis protein CheW [K03408]
MU439_00530: response regulator [K03413]
MU439_00545: chemotaxis protein CheC [K03410]
MU439_00550: chemotaxis protein CheC [K03410]
cheB (MU439_00535): chemotaxis-specific protein-glutamate methyltransferase CheB [K03412; EC 3.1.1.61, 3.5.1.44]
MU439_00555: hypothetical protein [K03411; EC 3.5.1.44]
MU439_00560: protein-glutamate O-methyltransferase CheR [K00575; EC 2.1.1.80]
